Pentose phosphate pathway in Gardnerella vaginalis JCP7275
Subsystem of 1261057.4 (emmamglass/bacterialvaginosis_interactions), a genome-scale metabolic model of Gardnerella vaginalis JCP7275. It holds 16 reactions and 22 genes.
The model file names no subsystems; reactions are grouped by the subsystem or pathway that their identifiers have in BiGG, VMH, KEGG or MetaCyc, so a group may be only a fragment of its pathway.
The model names genes by KEGG entries, such as gvg:HMPREF0421_21161. These are probably homologs, not this organism's own genes.

- D-Ribose + ATP <=> ribose-5-phosphate + ADP + H+ in the cytosol. Ribokinase (EC 2.7.1.15), encoded by gvg:HMPREF0421_21161 or gvh:HMPREF9231_0149 or phau:PH4a_17015 or mbj:KQ51_01759.
- ATP + ribose-5-phosphate <=> PRPP + AMP + H+ in the cytosol. 5-phosphoribose pyrophosphorylase (EC 2.7.6.1), encoded by gvh:HMPREF9231_0708 or gvh:HMPREF9231_0378.
- ribose-5-phosphate <=> D-Ribulose5-phosphate in the cytosol. 5-phosphoribose isomerase (EC 5.3.1.6), encoded by gvh:HMPREF9231_1170.
- 6-Phospho-D-gluconate + NADP <=> NADPH + CO2 + D-Ribulose5-phosphate in the cytosol. Phosphogluconate Dehydrogenase (Decarboxylating) (EC 1.1.1.351, 1.1.1.44), encoded by gvg:HMPREF0421_20299 or gvh:HMPREF9231_0192 or snu:SPNA45_01674.
- D-Ribulose5-phosphate <=> D-Xylulose5-phosphate in the cytosol. Erythrose-4-Phosphate Epimerase (EC 5.1.3.1), encoded by gvh:HMPREF9231_0758.
- D-Xylulose5-phosphate + alpha-D-Ribose 5-phosphate <=> Sedoheptulose7-phosphate + Glyceraldehyde3-phosphate in the cytosol. Transketolase (EC 2.2.1.1), encoded by apv:Apar_0129 or gvg:HMPREF0421_20791.
- D-Xylulose5-phosphate + D-Erythrose4-phosphate <=> Glyceraldehyde3-phosphate + 6-O-phosphonato-beta-D-fructofuranose in the cytosol. D-Fructose 6-phosphate:D-glyceraldehyde-3-phosphate glycolaldehyde transferase (EC 2.2.1.1), encoded by apv:Apar_0129 or gvg:HMPREF0421_20791.
- deoxyribose-5-phosphate <=> Acetaldehyde + Glyceraldehyde3-phosphate in the cytosol. 2-Deoxy-D-Ribose-5-Phosphate Acetaldehyde-Lyase (D-Glyceraldehyde-3-Phosphate-Forming) (EC 4.1.2.4), encoded by gvh:HMPREF9231_0152.
- Glyceraldehyde3-phosphate + Sedoheptulose7-phosphate <=> D-fructose-6-phosphate + D-Erythrose4-phosphate in the cytosol. Transaldolase (EC 2.2.1.2), encoded by gvg:HMPREF0421_20790.
- Phosphate + D-Xylulose5-phosphate => H2O + Glyceraldehyde3-phosphate + Acetylphosphate in the cytosol. D-Xylulose 5-Phosphate D-Glyceraldehyde-3-Phosphate-Lyase (Adding Phosphate; Acetyl-Phosphate-Forming) (EC 4.1.2.22, 4.1.2.9), encoded by gvg:HMPREF0421_20576.
- GLCN + ATP <=> ADP + H+ + 6-Phospho-D-gluconate in the cytosol. Gluconokinase (EC 2.7.1.12), encoded by gvg:HMPREF0421_20297.
- 6-phospho-D-glucono-1-5-lactone + H2O <=> H+ + 6-Phospho-D-gluconate in the cytosol. 6-Phosphogluconolactonase (EC 3.1.1.31), encoded by gvg:HMPREF0421_21328.
- Ribose 1-phosphate <=> alpha-D-Ribose 5-phosphate in the cytosol. Phosphoglucomutase (EC 5.4.2.2, 5.4.2.7), encoded by gva:HMPREF0424_0298 or jaz:YQ44_22100 or stur:STURON_00823.
- deoxyribose-1-phosphate <=> deoxyribose-5-phosphate in the cytosol. 2-Deoxy-D-ribose 1-phosphate 1,5-phosphomutase (EC 5.4.2.7), encoded by jaz:YQ44_22100.
- deoxyribose-5-phosphate + ADP + H+ <=> Thyminose + ATP in the cytosol. Deoxyribokinase (EC 2.7.1.15), encoded by gvg:HMPREF0421_21161 or gvh:HMPREF9231_0149 or phau:PH4a_17015 or mbj:KQ51_01759.
- NADP + beta-D-Glucose 6-phosphate <=> NADPH + H+ + 6-phospho-D-glucono-1-5-lactone in the cytosol. 6-phosphoglucose dehydrogenase (EC 1.1.1.49), encoded by gvg:HMPREF0421_21326.

Genes: gvg:HMPREF0421_21161, gvh:HMPREF9231_0149, phau:PH4a_17015, mbj:KQ51_01759, gvh:HMPREF9231_0708, gvh:HMPREF9231_0378, gvg:HMPREF0421_20299, gvh:HMPREF9231_0192, snu:SPNA45_01674, apv:Apar_0129, gvg:HMPREF0421_20791, gvh:HMPREF9231_0152, gvg:HMPREF0421_20297, gvh:HMPREF9231_1170, gvg:HMPREF0421_20790, gva:HMPREF0424_0298, jaz:YQ44_22100, stur:STURON_00823, gvh:HMPREF9231_0758, gvg:HMPREF0421_21328, gvg:HMPREF0421_20576, gvg:HMPREF0421_21326